blankName (saracardoso/Metabolic_Models): Pool reactions
Organism: Homo sapiens
25 reactions and 19 genes.

- 1-acylglycerol-VLDL pool + H2O => glycerol + fatty acid-VLDL pool in the cytosol. MAR00010 (EC 3.1.1.23), encoded by MGLL or ABHD12 or ABHD6. Closed in the default model.
- 0.5 fatty acid-chylomicron pool + 0.5 fatty acid-VLDL pool => fatty acid-uptake pool in the extracellular. MAR00011, no gene assigned. Closed in the default model.
- fatty acid-uptake pool => 0.0001 (10Z)-heptadecenoic acid + 0.0001 (11Z,14Z)-eicosadienoic acid + 0.0001 (11Z,14Z,17Z)-eicosatrienoic acid + 0.0001 (13Z)-eicosenoic acid + 0.0001 (13Z)-octadecenoic acid + 0.0001 (13Z,16Z)-docosadienoic acid + 0.0001 (4Z,7Z,10Z,13Z,16Z)-DPA + 0.0001 (6Z,9Z)-octadecadienoic acid + 0.0001 (6Z,9Z,12Z,15Z,18Z)-TPA + 0.0001 (6Z,9Z,12Z,15Z,18Z,21Z)-THA + 0.0001 (7Z)-octadecenoic acid + 0.0001 (7Z)-tetradecenoic acid + 0.0001 (9E)-tetradecenoic acid + 0.0001 (9Z,12Z,15Z,18Z)-TTA + 0.0001 (9Z,12Z,15Z,18Z,21Z)-TPA + 0.0001 10,13,16,19-docosatetraenoic acid + 0.0001 10,13,16-docosatriynoic acid + 0.0001 12,15,18,21-tetracosatetraenoic acid + 0.0001 13,16,19-docosatrienoic acid + 0.0001 7-palmitoleic acid + 0.0001 8,11-eicosadienoic acid + 0.0001 9-eicosenoic acid + 0.0001 9-heptadecylenic acid + 0.0001 adrenic acid + 0.0082 arachidonate + 0.0001 behenic acid + 0.0001 cerotic acid + 0.0001 cis-cetoleic acid + 0.0001 cis-erucic acid + 0.0001 cis-gondoic acid + 0.0001 cis-vaccenic acid + 0.0041 DHA + 0.002 dihomo-gamma-linolenate + 0.0001 DPA + 0.0001 eicosanoate + 0.0001 elaidate + 0.001 EPA + 0.0001 gamma-linolenate + 0.0001 henicosanoic acid + 0.0001 lauric acid + 0.0001 lignocerate + 0.1535 linoleate + 0.0092 linolenate + 0.0001 margaric acid + 0.0001 mead acid + 0.0338 myristic acid + 0.0001 nervonic acid + 0.0001 nonadecylic acid + 0.3837 oleate + 0.0001 omega-3-arachidonic acid + 0.3015 palmitate + 0.0522 palmitolate + 0.0001 pentadecylic acid + 0.0001 physeteric acid + 0.046 stearate + 0.0001 stearidonic acid + 0.0001 tricosanoic acid + 0.0001 tridecylic acid + 0.0001 ximenic acid in the extracellular. MAR00012, no gene assigned. Closed in the default model.
- HDL => 20 cholesterol + 160 cholesterol-ester pool + HDL remnant in the extracellular. MAR00013 (EC 3.1.1.34), encoded by LPL. Closed in the default model.
- LDL => 680 cholesterol + 1515 cholesterol-ester pool + LDL remnant in the extracellular. MAR00014 (EC 3.1.1.34), encoded by LPL. Closed in the default model.
- 2 bile-PC pool + PC-LD pool + PE-LD pool => phospholipids extracellular pool in the extracellular. MAR00477, no gene assigned. Closed in the default model.
- 4(R)-hydroxy-dodec-(6Z)-enoate + CoA => (2E)-dodecenoyl-CoA + H+ + O2 in the mitochondria. MAR01185, no gene assigned.
- 4(S)-hydroxy-dodec-(6Z)-enoate + CoA => (2E)-dodecenoyl-CoA + H+ + O2 in the mitochondria. MAR01227, no gene assigned.
- HDL remnant => 2 apoA1 + 30 H+ + 90 PC-LD pool + 25 PE-LD pool + 30 PS-LD pool + 75 SM pool in the lysosome. MAR05233, no gene assigned. Closed in the default model.
- 2 apoA1 + 20 cholesterol + 160 cholesterol-ester pool + 30 H+ + 90 PC-LD pool + 25 PE-LD pool + 30 PS-LD pool + 75 SM pool => HDL in the endoplasmic reticulum. MAR05234, no gene assigned. Closed in the default model.
- LDL remnant => 25 2-lysolecithin pool + apoB100 + 110 CDP-diacylglycerol-LD-PI pool + 220 H+ + 425 PC-LD pool + 30 PE-LD pool + 160 SM pool in the lysosome. MAR05238, no gene assigned.
- 25 2-lysolecithin pool + apoB100 + 110 CDP-diacylglycerol-LD-PI pool + 680 cholesterol + 1515 cholesterol-ester pool + 220 H+ + 425 PC-LD pool + 30 PE-LD pool + 160 SM pool => LDL in the endoplasmic reticulum. MAR05239, no gene assigned. Closed in the default model.
- VLDL remnant => 165 2-lysolecithin pool + apoB100 + 7 apoE + 500 cholesterol + 1645 cholesterol-ester pool + H+ + 2165 PC-LD pool + 185 PE-LD pool + PI pool + 755 SM pool in the lysosome. MAR05243, no gene assigned. Closed in the default model.
- cholesterol-ester pool <=> 0.0004 cholesterol-ester-10,13,16,19-docosa + 0.0004 cholesterol-ester-10,13,16-docosa + 0.0004 cholesterol-ester-10-hepta + 0.0004 cholesterol-ester-11,14,17-eico + 0.0004 cholesterol-ester-11,14-eicosa + 0.0004 cholesterol-ester-11-docose + 0.0004 cholesterol-ester-11-eico + 0.0004 cholesterol-ester-12,15,18,21-tetracosa + 0.0004 cholesterol-ester-13,16,19-doco + 0.0004 cholesterol-ester-13,16-docosa + 0.0004 cholesterol-ester-13-docose + 0.0004 cholesterol-ester-13-eicose + 0.0004 cholesterol-ester-13-octade + 0.0004 cholesterol-ester-15-tetra + 0.0278 cholesterol-ester-4,7,10,13,16,19-doco + 0.0038 cholesterol-ester-4,7,10,13,16-docosa + 0.0116 cholesterol-ester-5,8,11,14,17-eico + 0.0004 cholesterol-ester-5,8,11-eico + 0.0004 cholesterol-ester-5-tetra + 0.0004 cholesterol-ester-6,9,12,15,18,21-tetra + 0.0004 cholesterol-ester-6,9,12,15,18-tetraco + 0.0025 cholesterol-ester-6,9,12,15-octa + 0.0004 cholesterol-ester-6,9-octa + 0.0059 cholesterol-ester-7,10,13,16,19-docosa + 0.0014 cholesterol-ester-7,10,13,16-docosa + 0.0004 cholesterol-ester-7-hexa + 0.0004 cholesterol-ester-7-octade + 0.0004 cholesterol-ester-7-tetrade + 0.0115 cholesterol-ester-8,11,14,17-eico + 0.0004 cholesterol-ester-8,11-eico + 0.0004 cholesterol-ester-9,12,15,18,21-tetra + 0.0004 cholesterol-ester-9,12,15,18-tetraco + 0.0004 cholesterol-ester-9-eicose + 0.0004 cholesterol-ester-9-heptade + 0.0004 cholesterol-ester-9-octa + 0.0004 cholesterol-ester-9-tetrade + 0.1083 cholesterol-ester-arach + 0.025 cholesterol-ester-cis-vac + 0.0215 cholesterol-ester-dihomo-gamma + 0.0004 cholesterol-ester-docosa + 0.0004 cholesterol-ester-eico + 0.0029 cholesterol-ester-gamma-lin + 0.0004 cholesterol-ester-heneico + 0.0004 cholesterol-ester-hepta + 0.0004 cholesterol-ester-hexacosa + 0.0004 cholesterol-ester-hexecose + 0.0004 cholesterol-ester-laur + 0.1915 cholesterol-ester-lin + 0.0084 cholesterol-ester-linolen + 0.0133 cholesterol-ester-myrist + 0.0004 cholesterol-ester-nanode + 0.1545 cholesterol-ester-ol + 0.222 cholesterol-ester-palm + 0.0219 cholesterol-ester-palmn + 0.0004 cholesterol-ester-penta + 0.1498 cholesterol-ester-stea + 0.0004 cholesterol-ester-tetraco + 0.0004 cholesterol-ester-trico + 0.0004 cholesterol-ester-tridec in the lysosome. cholesterol-ester pool formation and breakdown, no gene assigned.
- 165 2-lysolecithin pool + apoB100 + 7 apoE + 500 cholesterol + 1645 cholesterol-ester pool + H+ + 2165 PC-LD pool + 185 PE-LD pool + PI pool + 755 SM pool + 10385 TAG-VLDL pool => VLDL in the endoplasmic reticulum. MAR05244, no gene assigned. Closed in the default model.
- chylomicron remnant => 2-lysolecithin pool + apoB48 + apoE + 2 cholesterol + 3 cholesterol-ester pool + 2 H+ + PC-LD pool + PE-LD pool + PI pool + PS-LD pool + SM pool + 90 TAG-chylomicron pool in the lysosome. MAR05247, no gene assigned. Closed in the default model.
- TAG-extraction => 0.5 TAG-chylomicron pool + 0.5 TAG-VLDL pool in the extracellular. MAR09022, no gene assigned.
- 1-acylglycerol-3P pool <=> 0.0004 1-acylglycerol-3P-10,13,16,19-doco + 0.0004 1-acylglycerol-3P-10,13,16-docosa + 0.0004 1-acylglycerol-3P-10-heptade + 0.0004 1-acylglycerol-3P-11,14,17-eico + 0.0004 1-acylglycerol-3P-11,14-eicosa + 0.0004 1-acylglycerol-3P-11-docose + 0.0004 1-acylglycerol-3P-11-eico + 0.0004 1-acylglycerol-3P-12,15,18,21-tetra + 0.0004 1-acylglycerol-3P-13,16,19-doco + 0.0004 1-acylglycerol-3P-13,16-docosa + 0.0004 1-acylglycerol-3P-13-docose + 0.0004 1-acylglycerol-3P-13-eicose + 0.0004 1-acylglycerol-3P-13-octade + 0.0004 1-acylglycerol-3P-15-tetra + 0.0278 1-acylglycerol-3P-4,7,10,13,16,19-doco + 0.0038 1-acylglycerol-3P-4,7,10,13,16-docosa + 0.0116 1-acylglycerol-3P-5,8,11,14,17-eico + 0.0004 1-acylglycerol-3P-5,8,11-eico + 0.0004 1-acylglycerol-3P-5-tetrade + 0.0004 1-acylglycerol-3P-6,9,12,15,18,21-tetra + 0.0004 1-acylglycerol-3P-6,9,12,15,18-tetraco + 0.0025 1-acylglycerol-3P-6,9,12,15-octa + 0.0004 1-acylglycerol-3P-6,9-octa + 0.0059 1-acylglycerol-3P-7,10,13,16,19-docosa + 0.0014 1-acylglycerol-3P-7,10,13,16-docosa + 0.0004 1-acylglycerol-3P-7-hexade + 0.0004 1-acylglycerol-3P-7-octade + 0.0004 1-acylglycerol-3P-7-tetrade + 0.0115 1-acylglycerol-3P-8,11,14,17-eico + 0.0004 1-acylglycerol-3P-8,11-eico + 0.0004 1-acylglycerol-3P-9,12,15,18,21-tetra + 0.0004 1-acylglycerol-3P-9,12,15,18-tetraco + 0.0004 1-acylglycerol-3P-9-eicose + 0.0004 1-acylglycerol-3P-9-heptade + 0.0004 1-acylglycerol-3P-9-octade + 0.0004 1-acylglycerol-3P-9-tetrade + 0.1083 1-acylglycerol-3P-arach + 0.025 1-acylglycerol-3P-cis-vac + 0.0215 1-acylglycerol-3P-dihomo-gamma + 0.0004 1-acylglycerol-3P-docosa + 0.0004 1-acylglycerol-3P-eico + 0.0029 1-acylglycerol-3P-gamma-lin + 0.0004 1-acylglycerol-3P-heneico + 0.0004 1-acylglycerol-3P-heptade + 0.0004 1-acylglycerol-3P-hexacosa + 0.0004 1-acylglycerol-3P-hexecose + 0.0004 1-acylglycerol-3P-laur + 0.1915 1-acylglycerol-3P-lin + 0.0084 1-acylglycerol-3P-linolen + 0.0133 1-acylglycerol-3P-myrist + 0.0004 1-acylglycerol-3P-nanode + 0.1545 1-acylglycerol-3P-ol + 0.222 1-acylglycerol-3P-palm + 0.0219 1-acylglycerol-3P-palmn + 0.0004 1-acylglycerol-3P-pentade + 0.1498 1-acylglycerol-3P-stea + 0.0004 1-acylglycerol-3P-tetraco + 0.0004 1-acylglycerol-3P-trico + 0.0004 1-acylglycerol-3P-tridec in the cytosol. 1-acylglycerol-3-phosphate pool formation and breakdown, no gene assigned.
- 0.0001 1-acylglycerol-3P-10,13,16,19-doco + 0.0001 1-acylglycerol-3P-10,13,16-docosa + 0.0001 1-acylglycerol-3P-10-heptade + 0.0001 1-acylglycerol-3P-11,14,17-eico + 0.0001 1-acylglycerol-3P-11,14-eicosa + 0.0001 1-acylglycerol-3P-11-docose + 0.0001 1-acylglycerol-3P-11-eico + 0.0001 1-acylglycerol-3P-12,15,18,21-tetra + 0.0001 1-acylglycerol-3P-13,16,19-doco + 0.0001 1-acylglycerol-3P-13,16-docosa + 0.0001 1-acylglycerol-3P-13-docose + 0.0001 1-acylglycerol-3P-13-eicose + 0.0001 1-acylglycerol-3P-13-octade + 0.0001 1-acylglycerol-3P-15-tetra + 0.0081 1-acylglycerol-3P-4,7,10,13,16,19-doco + 0.0016 1-acylglycerol-3P-4,7,10,13,16-docosa + 0.0003 1-acylglycerol-3P-5,8,11,14,17-eico + 0.0001 1-acylglycerol-3P-5,8,11-eico + 0.0001 1-acylglycerol-3P-5-tetrade + 0.0001 1-acylglycerol-3P-6,9,12,15,18,21-tetra + 0.0001 1-acylglycerol-3P-6,9,12,15,18-tetraco + 0.0025 1-acylglycerol-3P-6,9,12,15-octa + 0.0001 1-acylglycerol-3P-6,9-octa + 0.0018 1-acylglycerol-3P-7,10,13,16,19-docosa + 0.0032 1-acylglycerol-3P-7,10,13,16-docosa + 0.0229 1-acylglycerol-3P-7-hexade + 0.0001 1-acylglycerol-3P-7-octade + 0.0001 1-acylglycerol-3P-7-tetrade + 0.0001 1-acylglycerol-3P-8,11,14,17-eico + 0.0001 1-acylglycerol-3P-8,11-eico + 0.0001 1-acylglycerol-3P-9,12,15,18,21-tetra + 0.0001 1-acylglycerol-3P-9,12,15,18-tetraco + 0.0001 1-acylglycerol-3P-9-eicose + 0.0001 1-acylglycerol-3P-9-heptade + 0.0001 1-acylglycerol-3P-9-octade + 0.0001 1-acylglycerol-3P-9-tetrade + 0.0521 1-acylglycerol-3P-arach + 0.0217 1-acylglycerol-3P-cis-vac + 0.0023 1-acylglycerol-3P-dihomo-gamma + 0.0001 1-acylglycerol-3P-docosa + 0.0001 1-acylglycerol-3P-eico + 0.003 1-acylglycerol-3P-gamma-lin + 0.0001 1-acylglycerol-3P-heneico + 0.0001 1-acylglycerol-3P-heptade + 0.0001 1-acylglycerol-3P-hexacosa + 0.0001 1-acylglycerol-3P-hexecose + 0.0001 1-acylglycerol-3P-laur + 0.281 1-acylglycerol-3P-lin + 0.0119 1-acylglycerol-3P-linolen + 0.0024 1-acylglycerol-3P-myrist + 0.0001 1-acylglycerol-3P-nanode + 0.4226 1-acylglycerol-3P-ol + 0.12 1-acylglycerol-3P-palm + 0.0001 1-acylglycerol-3P-palmn + 0.0001 1-acylglycerol-3P-pentade + 0.0384 1-acylglycerol-3P-stea + 0.0001 1-acylglycerol-3P-tetraco + 0.0001 1-acylglycerol-3P-trico + 0.0001 1-acylglycerol-3P-tridec => 1-acylglycerol-3P-bile-PC pool in the cytosol. MAR00561, no gene assigned. PMID 3111757.
- acyl-CoA pool <=> 0.0004 (10Z)-heptadecenoyl-CoA + 0.0004 (11Z)-docosenoyl-CoA + 0.0004 (11Z)-eicosenoyl-CoA + 0.0004 (11Z,14Z)-eicosadienoyl-CoA + 0.0004 (11Z,14Z,17Z)-eicosatrienoyl-CoA + 0.0004 (13Z)-docosenoyl-CoA + 0.0004 (13Z)-eicosenoyl-CoA + 0.0004 (13Z)-octadecenoyl-CoA + 0.0004 (13Z,16Z)-docosadienoyl-CoA + 0.0004 (15Z)-tetracosenoyl-CoA + 0.0038 (4Z,7Z,10Z,13Z,16Z)-docosapentaenoyl-CoA + 0.0278 (4Z,7Z,10Z,13Z,16Z,19Z)-docosahexaenoyl-CoA + 0.0004 (5Z,8Z,11Z)-eicosatrienoyl-CoA + 0.0116 (5Z,8Z,11Z,14Z,17Z)-eicosapentaenoyl-CoA + 0.0004 (6Z,9Z)-octadecadienoyl-CoA + 0.0025 (6Z,9Z,12Z,15Z)-octadecatetraenoyl-CoA + 0.0004 (6Z,9Z,12Z,15Z,18Z)-tetracosapentaenoyl-CoA + 0.0004 (6Z,9Z,12Z,15Z,18Z,21Z)-tetracosahexaenoyl-CoA + 0.0004 (7Z)-octadecenoyl-CoA + 0.0004 (7Z)-tetradecenoyl-CoA + 0.0014 (7Z,10Z,13Z,16Z)-docosatetraenoyl-CoA + 0.0059 (7Z,10Z,13Z,16Z,19Z)-docosapentaenoyl-CoA + 0.0004 (8Z,11Z)-eicosadienoyl-CoA + 0.0115 (8Z,11Z,14Z,17Z)-eicosatetraenoyl-CoA + 0.0004 (9E)-octadecenoyl-CoA + 0.0004 (9E)-tetradecenoyl-CoA + 0.0004 (9Z,12Z,15Z,18Z)-tetracosatetraenoyl-CoA + 0.0004 (9Z,12Z,15Z,18Z,21Z)-tetracosapentaenoyl-CoA + 0.0004 10,13,16,19-docosatetraenoyl-CoA + 0.0004 10,13,16-docosatrienoyl-CoA + 0.0004 12,15,18,21-tetracosatetraenoyl-CoA + 0.0004 13,16,19-docosatrienoyl-CoA + 0.0004 5-tetradecenoyl-CoA + 0.0004 7-hexadecenoyl-CoA + 0.0004 9-eicosenoyl-CoA + 0.0004 9-heptadecenoyl-CoA + 0.1083 arachidonyl-CoA + 0.025 cis-vaccenoyl-CoA + 0.0215 dihomo-gamma-linolenoyl-CoA + 0.0004 docosanoyl-CoA + 0.0004 eicosanoyl-CoA + 0.0029 gamma-linolenoyl-CoA + 0.0004 heneicosanoyl-CoA + 0.0004 heptadecanoyl-CoA + 0.0004 hexacosanoyl-CoA + 0.0004 hexacosenoyl-CoA + 0.0004 lauroyl-CoA + 0.0084 linolenoyl-CoA + 0.1915 linoleoyl-CoA + 0.0133 myristoyl-CoA + 0.0004 nonadecanoyl-CoA + 0.1545 oleoyl-CoA + 0.0219 palmitoleoyl-CoA + 0.222 palmitoyl-CoA + 0.0004 pentadecanoyl-CoA + 0.1498 stearoyl-CoA + 0.0004 tetracosanoyl-CoA + 0.0004 tricosanoyl-CoA + 0.0004 tridecanoyl-CoA in the cytosol. acyl-CoA pool formation and breakdown, no gene assigned.
- 0.0001 (10Z)-heptadecenoyl-CoA + 0.0001 (11Z)-docosenoyl-CoA + 0.0001 (11Z)-eicosenoyl-CoA + 0.0001 (11Z,14Z)-eicosadienoyl-CoA + 0.0001 (11Z,14Z,17Z)-eicosatrienoyl-CoA + 0.0001 (13Z)-docosenoyl-CoA + 0.0001 (13Z)-eicosenoyl-CoA + 0.0001 (13Z)-octadecenoyl-CoA + 0.0001 (13Z,16Z)-docosadienoyl-CoA + 0.0001 (15Z)-tetracosenoyl-CoA + 0.0016 (4Z,7Z,10Z,13Z,16Z)-docosapentaenoyl-CoA + 0.0081 (4Z,7Z,10Z,13Z,16Z,19Z)-docosahexaenoyl-CoA + 0.0001 (5Z,8Z,11Z)-eicosatrienoyl-CoA + 0.0003 (5Z,8Z,11Z,14Z,17Z)-eicosapentaenoyl-CoA + 0.0001 (6Z,9Z)-octadecadienoyl-CoA + 0.0025 (6Z,9Z,12Z,15Z)-octadecatetraenoyl-CoA + 0.0001 (6Z,9Z,12Z,15Z,18Z)-tetracosapentaenoyl-CoA + 0.0001 (6Z,9Z,12Z,15Z,18Z,21Z)-tetracosahexaenoyl-CoA + 0.0001 (7Z)-octadecenoyl-CoA + 0.0001 (7Z)-tetradecenoyl-CoA + 0.0032 (7Z,10Z,13Z,16Z)-docosatetraenoyl-CoA + 0.0018 (7Z,10Z,13Z,16Z,19Z)-docosapentaenoyl-CoA + 0.0001 (8Z,11Z)-eicosadienoyl-CoA + 0.0001 (8Z,11Z,14Z,17Z)-eicosatetraenoyl-CoA + 0.0001 (9E)-octadecenoyl-CoA + 0.0001 (9E)-tetradecenoyl-CoA + 0.0001 (9Z,12Z,15Z,18Z)-tetracosatetraenoyl-CoA + 0.0001 (9Z,12Z,15Z,18Z,21Z)-tetracosapentaenoyl-CoA + 0.0001 10,13,16,19-docosatetraenoyl-CoA + 0.0001 10,13,16-docosatrienoyl-CoA + 0.0001 12,15,18,21-tetracosatetraenoyl-CoA + 0.0001 13,16,19-docosatrienoyl-CoA + 0.0001 5-tetradecenoyl-CoA + 0.0229 7-hexadecenoyl-CoA + 0.0001 9-eicosenoyl-CoA + 0.0001 9-heptadecenoyl-CoA + 0.0521 arachidonyl-CoA + 0.0217 cis-vaccenoyl-CoA + 0.0023 dihomo-gamma-linolenoyl-CoA + 0.0001 docosanoyl-CoA + 0.0001 eicosanoyl-CoA + 0.003 gamma-linolenoyl-CoA + 0.0001 heneicosanoyl-CoA + 0.0001 heptadecanoyl-CoA + 0.0001 hexacosanoyl-CoA + 0.0001 hexacosenoyl-CoA + 0.0001 lauroyl-CoA + 0.0119 linolenoyl-CoA + 0.281 linoleoyl-CoA + 0.0024 myristoyl-CoA + 0.0001 nonadecanoyl-CoA + 0.4226 oleoyl-CoA + 0.0001 palmitoleoyl-CoA + 0.12 palmitoyl-CoA + 0.0001 pentadecanoyl-CoA + 0.0384 stearoyl-CoA + 0.0001 tetracosanoyl-CoA + 0.0001 tricosanoyl-CoA + 0.0001 tridecanoyl-CoA => acyl-CoA-bile-PC pool in the cytosol. MAR00553, no gene assigned. PMID 3111757.
- cholesterol-ester pool <=> 0.0004 cholesterol-ester-10,13,16,19-docosa + 0.0004 cholesterol-ester-10,13,16-docosa + 0.0004 cholesterol-ester-10-hepta + 0.0004 cholesterol-ester-11,14,17-eico + 0.0004 cholesterol-ester-11,14-eicosa + 0.0004 cholesterol-ester-11-docose + 0.0004 cholesterol-ester-11-eico + 0.0004 cholesterol-ester-12,15,18,21-tetracosa + 0.0004 cholesterol-ester-13,16,19-doco + 0.0004 cholesterol-ester-13,16-docosa + 0.0004 cholesterol-ester-13-docose + 0.0004 cholesterol-ester-13-eicose + 0.0004 cholesterol-ester-13-octade + 0.0004 cholesterol-ester-15-tetra + 0.0278 cholesterol-ester-4,7,10,13,16,19-doco + 0.0038 cholesterol-ester-4,7,10,13,16-docosa + 0.0116 cholesterol-ester-5,8,11,14,17-eico + 0.0004 cholesterol-ester-5,8,11-eico + 0.0004 cholesterol-ester-5-tetra + 0.0004 cholesterol-ester-6,9,12,15,18,21-tetra + 0.0004 cholesterol-ester-6,9,12,15,18-tetraco + 0.0025 cholesterol-ester-6,9,12,15-octa + 0.0004 cholesterol-ester-6,9-octa + 0.0059 cholesterol-ester-7,10,13,16,19-docosa + 0.0014 cholesterol-ester-7,10,13,16-docosa + 0.0004 cholesterol-ester-7-hexa + 0.0004 cholesterol-ester-7-octade + 0.0004 cholesterol-ester-7-tetrade + 0.0115 cholesterol-ester-8,11,14,17-eico + 0.0004 cholesterol-ester-8,11-eico + 0.0004 cholesterol-ester-9,12,15,18,21-tetra + 0.0004 cholesterol-ester-9,12,15,18-tetraco + 0.0004 cholesterol-ester-9-eicose + 0.0004 cholesterol-ester-9-heptade + 0.0004 cholesterol-ester-9-octa + 0.0004 cholesterol-ester-9-tetrade + 0.1083 cholesterol-ester-arach + 0.025 cholesterol-ester-cis-vac + 0.0215 cholesterol-ester-dihomo-gamma + 0.0004 cholesterol-ester-docosa + 0.0004 cholesterol-ester-eico + 0.0029 cholesterol-ester-gamma-lin + 0.0004 cholesterol-ester-heneico + 0.0004 cholesterol-ester-hepta + 0.0004 cholesterol-ester-hexacosa + 0.0004 cholesterol-ester-hexecose + 0.0004 cholesterol-ester-laur + 0.1915 cholesterol-ester-lin + 0.0084 cholesterol-ester-linolen + 0.0133 cholesterol-ester-myrist + 0.0004 cholesterol-ester-nanode + 0.1545 cholesterol-ester-ol + 0.222 cholesterol-ester-palm + 0.0219 cholesterol-ester-palmn + 0.0004 cholesterol-ester-penta + 0.1498 cholesterol-ester-stea + 0.0004 cholesterol-ester-tetraco + 0.0004 cholesterol-ester-trico + 0.0004 cholesterol-ester-tridec in the endoplasmic reticulum. cholesterol-ester pool formation and breakdown, no gene assigned.
- 0.19 1,2-diacylglycerol-LD-TAG pool + 0.0014 1-acyl-PE pool + 0.0024 1-radyl-2-acyl-sn-glycero-3-phosphocholine + 0.0006 2-lysolecithin pool + 0.005 cholesterol + 0.34 cholesterol-ester pool + 0.0008 O-1-alk-1-enyl-2-acyl-sn-glycero-3-phosphoethanolamine + 0.0092 PC-LD pool + 0.0034 PE-LD pool + 0.0016 PI pool + 0.0002 PS-LD pool + 0.0004 SM pool + 0.44 TAG-LD pool + 0.005 fatty acid pool => lipid droplet in the cytosol. MAR00031, encoded by PLIN3 or FITM1 or PLIN2 or PLIN1 or PLIN4 or BSCL2 or CIDEA or FITM2. Closed in the default model.
- lipid droplet => 0.19 1,2-diacylglycerol-LD-TAG pool + 0.0014 1-acyl-PE pool + 0.0024 1-radyl-2-acyl-sn-glycero-3-phosphocholine + 0.0006 2-lysolecithin pool + 0.005 cholesterol + 0.34 cholesterol-ester pool + 0.0008 O-1-alk-1-enyl-2-acyl-sn-glycero-3-phosphoethanolamine + 0.0092 PC-LD pool + 0.0034 PE-LD pool + 0.0016 PI pool + 0.0002 PS-LD pool + 0.0004 SM pool + 0.44 TAG-LD pool + 0.005 fatty acid pool in the cytosol. MAR00032, encoded by PRKACA or PRKACB or PRKACG or FABP4 or PPP1CA or PPP1CC or PPP1CB. Closed in the default model.
- fatty acid pool <=> 0.0004 (10Z)-heptadecenoic acid + 0.0004 (11Z,14Z)-eicosadienoic acid + 0.0004 (11Z,14Z,17Z)-eicosatrienoic acid + 0.0004 (13Z)-eicosenoic acid + 0.0004 (13Z)-octadecenoic acid + 0.0004 (13Z,16Z)-docosadienoic acid + 0.0038 (4Z,7Z,10Z,13Z,16Z)-DPA + 0.0004 (6Z,9Z)-octadecadienoic acid + 0.0004 (6Z,9Z,12Z,15Z,18Z)-TPA + 0.0004 (6Z,9Z,12Z,15Z,18Z,21Z)-THA + 0.0004 (7Z)-octadecenoic acid + 0.0004 (7Z)-tetradecenoic acid + 0.0004 (9E)-tetradecenoic acid + 0.0004 (9Z,12Z,15Z,18Z)-TTA + 0.0004 (9Z,12Z,15Z,18Z,21Z)-TPA + 0.0004 10,13,16,19-docosatetraenoic acid + 0.0004 10,13,16-docosatriynoic acid + 0.0004 12,15,18,21-tetracosatetraenoic acid + 0.0004 13,16,19-docosatrienoic acid + 0.0004 7-palmitoleic acid + 0.0004 8,11-eicosadienoic acid + 0.0004 9-eicosenoic acid + 0.0004 9-heptadecylenic acid + 0.0014 adrenic acid + 0.1083 arachidonate + 0.0004 behenic acid + 0.0004 cerotic acid + 0.0004 cis-cetoleic acid + 0.0004 cis-erucic acid + 0.0004 cis-gondoic acid + 0.025 cis-vaccenic acid + 0.0278 DHA + 0.0215 dihomo-gamma-linolenate + 0.0059 DPA + 0.0004 eicosanoate + 0.0004 elaidate + 0.0116 EPA + 0.0029 gamma-linolenate + 0.0004 henicosanoic acid + 0.0004 lauric acid + 0.0004 lignocerate + 0.1915 linoleate + 0.0084 linolenate + 0.0004 margaric acid + 0.0004 mead acid + 0.0133 myristic acid + 0.0004 nervonic acid + 0.0004 nonadecylic acid + 0.1545 oleate + 0.0115 omega-3-arachidonic acid + 0.222 palmitate + 0.0219 palmitolate + 0.0004 pentadecylic acid + 0.0004 physeteric acid + 0.1498 stearate + 0.0025 stearidonic acid + 0.0004 tricosanoic acid + 0.0004 tridecylic acid + 0.0004 ximenic acid in the cytosol. Fatty acid pool formation and breakdown, no gene assigned.

Genes: MGLL, ABHD12, ABHD6, LPL, PLIN3, FITM1, PLIN2, PLIN1, PLIN4, BSCL2, CIDEA, FITM2, PRKACA, PRKACB, PRKACG, FABP4, PPP1CA, PPP1CC, PPP1CB